AGORA 1.03 Succinatimonas hippei YIT 12066: Fatty acid synthesis
Organism: Succinatimonas hippei YIT 12066
91 reactions and 10 genes.

1. 3-oxoacyl-[acyl-carrier-protein] synthase (n-C10:0) (3OAS100), EC 2.3.1.86
   H+ + Malonyl-[acyl-carrier protein] + Octanoyl-ACP (n-C8:0ACP) => 3-Oxodecanoyl-[acyl-carrier protein] + acyl carrier protein + CO2  (cytosol)
   Genes: (762983.3.peg.376 and 762983.3.peg.380) or 762983.3.peg.386

2. 3-oxoacyl-[acyl-carrier-protein] reductase (n-C10:0) (3OAR100), EC 1.1.1.100, 2.3.1.-, 2.3.1.85
   3-Oxodecanoyl-[acyl-carrier protein] + H+ + NADPH <=> (R)-3-Hydroxydecanoyl-[acyl-carrier protein] + NADP+  (cytosol)
   Genes: (762983.3.peg.1564 and 762983.3.peg.501) or 762983.3.peg.1785 or 762983.3.peg.378

3. 3-hydroxyacyl-[acyl-carrier-protein] dehydratase (n-C10:0) (3HAD100), EC 2.3.1.-, 2.3.1.85, 2.3.1.86
   (R)-3-Hydroxydecanoyl-[acyl-carrier protein] => H2O + trans-Dec-2-enoyl-[acyl-carrier protein]  (cytosol)
   Genes: 762983.3.peg.1949 and 762983.3.peg.819

4. acyl-[acyl-carrier-protein] synthetase  (n-C12:0) (AACPS7), EC 6.2.1.
   acyl carrier protein + ATP + laurate => AMP + Dodecanoyl-ACP (n-C12:0ACP) + Diphosphate  (cytosol)

5. 3-oxoacyl-[acyl-carrier-protein] synthase (n-C14:0) (3OAS140), EC 2.3.1.86
   Dodecanoyl-ACP (n-C12:0ACP) + H+ + Malonyl-[acyl-carrier protein] => 3-Oxotetradecanoyl-[acyl-carrier protein] + acyl carrier protein + CO2  (cytosol)
   Genes: (762983.3.peg.376 and 762983.3.peg.380) or 762983.3.peg.386

6. 3-oxoacyl-[acyl-carrier-protein] reductase (n-C14:0) (3OAR140), EC 1.1.1.100, 2.3.1.-, 2.3.1.85
   3-Oxotetradecanoyl-[acyl-carrier protein] + H+ + NADPH <=> (R)-3-Hydroxytetradecanoyl-[acyl-carrier protein] + NADP+  (cytosol)
   Genes: (762983.3.peg.1564 and 762983.3.peg.501) or 762983.3.peg.1785 or 762983.3.peg.378

7. 3-hydroxyacyl-[acyl-carrier-protein] dehydratase (n-C14:0) (3HAD140), EC 2.3.1.-, 2.3.1.85, 2.3.1.86
   (R)-3-Hydroxytetradecanoyl-[acyl-carrier protein] => H2O + trans-Tetradec-2-enoyl-[acyl-carrier protein]  (cytosol)
   Genes: 762983.3.peg.1949 and 762983.3.peg.819

8. 10-methyl-undecanoyl-ACPmalonyl-[acyl-carrier-protein] C-acyltransferase (decarboxylating) (3OAS10M11)
   10-methyl-undecanoyl-ACP + H+ + Malonyl-[acyl-carrier protein] => 12-methyl-3-oxo-tridecanoyl-ACP + acyl carrier protein + CO2  (cytosol)
   Genes: 762983.3.peg.376 and 762983.3.peg.380

9. 12-methyl-3-oxo-tridecanoyl-ACPNADP+ oxidoreductase (3OAR12M13)
   12-methyl-3-oxo-tridecanoyl-ACP + H+ + NADPH <=> 12-methyl-3-hydroxy-tridecanoyl-ACP + NADP+  (cytosol)
   Genes: (762983.3.peg.1564 and 762983.3.peg.501) or 762983.3.peg.1785 or 762983.3.peg.378

10. 12-methyl-3-hydroxy-tridecanoyl-ACP hydro-lyase (3HAD12M13)
   12-methyl-3-hydroxy-tridecanoyl-ACP => 12-methyl-trans-tridec-2-enoyl-ACP + H2O  (cytosol)
   Genes: 762983.3.peg.819

11. 10-methyl-dodecanoyl-ACPmalonyl-[acyl-carrier-protein] C-acyltransferase (decarboxylating) (3OAS10M12)
   10-methyl-dodecanoyl-ACP + H+ + Malonyl-[acyl-carrier protein] => 12-methyl-3-oxo-tetra-decanoyl-ACP + acyl carrier protein + CO2  (cytosol)
   Genes: 762983.3.peg.376 and 762983.3.peg.380

12. 12-methyl-3-oxo-tetra-decanoyl-ACPNADP+ oxidoreductase (3OAR12M14)
   12-methyl-3-oxo-tetra-decanoyl-ACP + H+ + NADPH <=> 12-methyl-3-hydroxy-tetra-decanoyl-ACP + NADP+  (cytosol)
   Genes: (762983.3.peg.1564 and 762983.3.peg.501) or 762983.3.peg.1785 or 762983.3.peg.378

13. 12-methyl-3-hydroxy-tetra-decanoyl-ACP hydro-lyase (3HAD12M14)
   12-methyl-3-hydroxy-tetra-decanoyl-ACP => 12-methyl-trans-tetra-dec-2-enoyl-ACP + H2O  (cytosol)
   Genes: 762983.3.peg.819

14. 11-methyl-dodecanoyl-ACPmalonyl-[acyl-carrier-protein] C-acyltransferase (decarboxylating) (3OAS11M12)
   11-methyl-dodecanoyl-ACP + H+ + Malonyl-[acyl-carrier protein] => 13-methyl-3-oxo-tetra-decanoyl-ACP + acyl carrier protein + CO2  (cytosol)
   Genes: 762983.3.peg.376 and 762983.3.peg.380

15. 13-methyl-3-oxo-tetra-decanoyl-ACPNADP+ oxidoreductase (3OAR13M14)
   13-methyl-3-oxo-tetra-decanoyl-ACP + H+ + NADPH <=> 13-methyl-3-hydroxy-tetra-decanoyl-ACP + NADP+  (cytosol)
   Genes: (762983.3.peg.1564 and 762983.3.peg.501) or 762983.3.peg.1785 or 762983.3.peg.378

16. 13-methyl-3-hydroxy-tetra-decanoyl-ACP hydro-lyase (3HAD13M14)
   13-methyl-3-hydroxy-tetra-decanoyl-ACP => 13-methyl-trans-tetra-dec-2-enoyl-ACP + H2O  (cytosol)
   Genes: 762983.3.peg.819

17. 3-oxoacyl-[acyl-carrier-protein] synthase (n-C12:0) (3OAS120), EC 2.3.1.86
   Decanoyl-ACP (n-C10:0ACP) + H+ + Malonyl-[acyl-carrier protein] => 3-Oxododecanoyl-[acyl-carrier protein] + acyl carrier protein + CO2  (cytosol)
   Genes: (762983.3.peg.376 and 762983.3.peg.380) or 762983.3.peg.386

18. 3-oxoacyl-[acyl-carrier-protein] reductase (n-C12:0) (3OAR120), EC 1.1.1.100, 2.3.1.-, 2.3.1.85
   3-Oxododecanoyl-[acyl-carrier protein] + H+ + NADPH <=> (R)-3-Hydroxydodecanoyl-[acyl-carrier protein] + NADP+  (cytosol)
   Genes: (762983.3.peg.1564 and 762983.3.peg.501) or 762983.3.peg.1785 or 762983.3.peg.378

19. 3-hydroxyacyl-[acyl-carrier-protein] dehydratase (n-C12:0) (3HAD120), EC 2.3.1.-, 2.3.1.85, 2.3.1.86
   (R)-3-Hydroxydodecanoyl-[acyl-carrier protein] => H2O + trans-Dodec-2-enoyl-[acyl-carrier protein]  (cytosol)
   Genes: 762983.3.peg.1949 and 762983.3.peg.819

20. 12-methyl-tridecanoyl-ACPmalonyl-[acyl-carrier-protein] C-acyltransferase (decarboxylating) (3OAS12M13)
   12-methyl-tridecanoyl-ACP + H+ + Malonyl-[acyl-carrier protein] => 14-methyl-3-oxo-pentadecanoyl-ACP + acyl carrier protein + CO2  (cytosol)
   Genes: 762983.3.peg.376 and 762983.3.peg.380

21. 14-methyl-3-oxo-pentadecanoyl-ACPNADP+ oxidoreductase (3OAR14M15)
   14-methyl-3-oxo-pentadecanoyl-ACP + H+ + NADPH <=> 14-methyl-3-hydroxy-pentadecanoyl-ACP + NADP+  (cytosol)
   Genes: (762983.3.peg.1564 and 762983.3.peg.501) or 762983.3.peg.1785 or 762983.3.peg.378

22. 14-methyl-3-hydroxy-pentadecanoyl-ACP hydro-lyase (3HAD14M15)
   14-methyl-3-hydroxy-pentadecanoyl-ACP => 14-methyl-trans-pentadec-2-enoyl-ACP + H2O  (cytosol)
   Genes: 762983.3.peg.819

23. 12-methyl-tetra-decanoyl-ACPmalonyl-[acyl-carrier-protein] C-acyltransferase (decarboxylating) (3OAS12M14)
   12-methyl-tetra-decanoyl-ACP + H+ + Malonyl-[acyl-carrier protein] => 14-methyl-3-oxo-hexa-decanoyl-ACP + acyl carrier protein + CO2  (cytosol)
   Genes: 762983.3.peg.376 and 762983.3.peg.380

24. 14-methyl-3-oxo-hexa-decanoyl-ACPNADP+ oxidoreductase (3OAR14M16)
   14-methyl-3-oxo-hexa-decanoyl-ACP + H+ + NADPH <=> 14-methyl-3-hydroxy-hexa-decanoyl-ACP + NADP+  (cytosol)
   Genes: (762983.3.peg.1564 and 762983.3.peg.501) or 762983.3.peg.1785 or 762983.3.peg.378

25. 14-methyl-3-hydroxy-hexa-decanoyl-ACP hydro-lyase (3HAD14M16)
   14-methyl-3-hydroxy-hexa-decanoyl-ACP => 14-methyl-trans-hexa-dec-2-enoyl-ACP + H2O  (cytosol)
   Genes: 762983.3.peg.819

26. 13-methyl-tetra-decanoyl-ACPmalonyl-[acyl-carrier-protein] C-acyltransferase (decarboxylating) (3OAS13M14)
   13-methyl-tetra-decanoyl-ACP + H+ + Malonyl-[acyl-carrier protein] => 15-methyl-3-oxo-hexa-decanoyl-ACP + acyl carrier protein + CO2  (cytosol)
   Genes: 762983.3.peg.376 and 762983.3.peg.380

27. 15-methyl-3-oxo-hexa-decanoyl-ACPNADP+ oxidoreductase (3OAR15M16)
   15-methyl-3-oxo-hexa-decanoyl-ACP + H+ + NADPH <=> 15-methyl-3-hydroxy-hexa-decanoyl-ACP + NADP+  (cytosol)
   Genes: (762983.3.peg.1564 and 762983.3.peg.501) or 762983.3.peg.1785 or 762983.3.peg.378

28. 15-methyl-3-hydroxy-hexa-decanoyl-ACP hydro-lyase (3HAD15M16)
   15-methyl-3-hydroxy-hexa-decanoyl-ACP => 15-methyl-trans-hexa-dec-2-enoyl-ACP + H2O  (cytosol)
   Genes: 762983.3.peg.819

29. 3-oxoacyl-[acyl-carrier-protein] synthase (n-C16:0) (3OAS160), EC 2.3.1.86
   H+ + Malonyl-[acyl-carrier protein] + Myristoyl-ACP (n-C14:0ACP) => 3-Oxohexadecanoyl-[acyl-carrier protein] + acyl carrier protein + CO2  (cytosol)
   Genes: (762983.3.peg.376 and 762983.3.peg.380) or 762983.3.peg.386

30. 3-oxoacyl-[acyl-carrier-protein] reductase (n-C16:0) (3OAR160), EC 1.1.1.100, 2.3.1.-, 2.3.1.85
   3-Oxohexadecanoyl-[acyl-carrier protein] + H+ + NADPH <=> R-3-hydroxypalmitoyl-[acyl-carrier protein] + NADP+  (cytosol)
   Genes: (762983.3.peg.1564 and 762983.3.peg.501) or 762983.3.peg.1785 or 762983.3.peg.378

31. 3-hydroxyacyl-[acyl-carrier-protein] dehydratase (n-C16:0) (3HAD160), EC 2.3.1.-, 2.3.1.85, 2.3.1.86
   R-3-hydroxypalmitoyl-[acyl-carrier protein] => H2O + trans-Hexadec-2-enoyl-[acyl-carrier protein]  (cytosol)
   Genes: 762983.3.peg.1949 and 762983.3.peg.819

32. 3-oxoacyl-[acyl-carrier-protein] synthase (n-C18:0) (3OAS180), EC 2.3.1.41
   H+ + Malonyl-[acyl-carrier protein] + Palmitoyl-ACP (n-C16:0ACP) => 3-Oxooctadecanoyl-[acyl-carrier protein] + acyl carrier protein + CO2  (cytosol)
   Genes: 762983.3.peg.376 and 762983.3.peg.380

33. 3-oxoacyl-[acyl-carrier-protein] reductase (n-C18:0) (3OAR180), EC 1.1.1.100
   3-Oxooctadecanoyl-[acyl-carrier protein] + H+ + NADPH <=> (R)-3-Hydroxyoctadecanoyl-[acyl-carrier protein] + NADP+  (cytosol)
   Genes: (762983.3.peg.1564 and 762983.3.peg.501) or 762983.3.peg.1785 or 762983.3.peg.378

34. 3-hydroxyacyl-[acyl-carrier-protein] dehydratase (n-C18:0) (3HAD180), EC 2.3.1.-, 4.2.1.-, 4.2.1.61
   (R)-3-Hydroxyoctadecanoyl-[acyl-carrier protein] => H2O + trans-octadec-2-enoyl-[acyl-carrier protein]  (cytosol)
   Genes: 762983.3.peg.819

35. 2-methylpropionyl-ACPmalonyl-[acyl-carrier-protein] C-acyltransferase (decarboxylating) (3OAS2M3)
   2-methylpropionyl-ACP,isobutyryl-ACP + H+ + Malonyl-[acyl-carrier protein] => 4-methyl-3-oxo-pentanoyl-ACP + acyl carrier protein + CO2  (cytosol)
   Genes: 762983.3.peg.376 and 762983.3.peg.380

36. 4-methyl-3-oxo-pentanoyl-ACPNADP+ oxidoreductase (3OAR4M5)
   4-methyl-3-oxo-pentanoyl-ACP + H+ + NADPH <=> 4-methyl-3-hydroxy-pentanoyl-ACP + NADP+  (cytosol)
   Genes: (762983.3.peg.1564 and 762983.3.peg.501) or 762983.3.peg.1785 or 762983.3.peg.378

37. 4-methyl-3-hydroxy-pentanoyl-ACP hydro-lyase (3HAD4M5)
   4-methyl-3-hydroxy-pentanoyl-ACP => 4-methyl-trans-pent-2-enoyl-ACP + H2O  (cytosol)
   Genes: 762983.3.peg.819

38. 3-methylbutanoyl-ACPmalonyl-[acyl-carrier-protein] C-acyltransferase (decarboxylating) (3OAS3M4)
   3-methylbutanoyl-ACP,isovaleryl-ACP + H+ + Malonyl-[acyl-carrier protein] => 5-methyl-3-oxo-hexanoyl-ACP + acyl carrier protein + CO2  (cytosol)
   Genes: 762983.3.peg.376 and 762983.3.peg.380

39. 5-methyl-3-oxo-hexanoyl-ACPNADP+ oxidoreductase (3OAR5M6)
   5-methyl-3-oxo-hexanoyl-ACP + H+ + NADPH <=> 5-methyl-3-hydroxy-hexanoyl-ACP + NADP+  (cytosol)
   Genes: (762983.3.peg.1564 and 762983.3.peg.501) or 762983.3.peg.1785 or 762983.3.peg.378

40. 5-methyl-3-hydroxy-hexanoyl-ACP hydro-lyase (3HAD5M6)
   5-methyl-3-hydroxy-hexanoyl-ACP => 5-methyl-trans-hex-2-enoyl-ACP + H2O  (cytosol)
   Genes: 762983.3.peg.819

41. 4-methyl-3-oxo-hexanoyl-ACPmalonyl-[acyl-carrier-protein] C-acyltransferase (decarboxylating) (3OAS4M3O6)
   2-methylbutanoyl-ACP,2-methylbutyryl-ACP + H+ + Malonyl-[acyl-carrier protein] => 4-methyl-3-oxo-hexanoyl-ACP + acyl carrier protein + CO2  (cytosol)
   Genes: 762983.3.peg.376 and 762983.3.peg.380

42. 4-methyl-3-oxo-hexanoyl-ACPNADP+ oxidoreductase (3OAR4M6)
   4-methyl-3-oxo-hexanoyl-ACP + H+ + NADPH <=> 4-methyl-3-hydroxy-hexanoyl-ACP + NADP+  (cytosol)
   Genes: (762983.3.peg.1564 and 762983.3.peg.501) or 762983.3.peg.1785 or 762983.3.peg.378

43. 4-methyl-3-hydroxy-hexanoyl-ACP hydro-lyase (3HAD4M6)
   4-methyl-3-hydroxy-hexanoyl-ACP => 4-methyl-trans-hex-2-enoyl-ACP + H2O  (cytosol)
   Genes: 762983.3.peg.819

44. 4-methyl-pentanoyl-ACPmalonyl-[acyl-carrier-protein] C-acyltransferase (decarboxylating) (3OAS4M5)
   4-methyl-pentanoyl-ACP + H+ + Malonyl-[acyl-carrier protein] => 6-methyl-3-oxo-heptanoyl-ACP + acyl carrier protein + CO2  (cytosol)
   Genes: 762983.3.peg.376 and 762983.3.peg.380

45. 6-methyl-3-oxo-heptanoyl-ACPNADP+ oxidoreductase (3OAR6M7)
   6-methyl-3-oxo-heptanoyl-ACP + H+ + NADPH <=> 6-methyl-3-hydroxy-heptanoyl-ACP + NADP+  (cytosol)
   Genes: (762983.3.peg.1564 and 762983.3.peg.501) or 762983.3.peg.1785 or 762983.3.peg.378

46. 6-methyl-3-hydroxy-heptanoyl-ACP hydro-lyase (3HAD6M7)
   6-methyl-3-hydroxy-heptanoyl-ACP => 6-methyl-trans-hept-2-enoyl-ACP + H2O  (cytosol)
   Genes: 762983.3.peg.819

47. 4-methyl-hexanoyl-ACPmalonyl-[acyl-carrier-protein] C-acyltransferase (decarboxylating) (3OAS4M6)
   4-methyl-hexanoyl-ACP + H+ + Malonyl-[acyl-carrier protein] => 6-methyl-3-oxo-octanoyl-ACP + acyl carrier protein + CO2  (cytosol)
   Genes: 762983.3.peg.376 and 762983.3.peg.380

48. 6-methyl-3-oxo-octanoyl-ACPNADP+ oxidoreductase (3OAR6M8)
   6-methyl-3-oxo-octanoyl-ACP + H+ + NADPH <=> 6-methyl-3-hydroxy-octanoyl-ACP + NADP+  (cytosol)
   Genes: (762983.3.peg.1564 and 762983.3.peg.501) or 762983.3.peg.1785 or 762983.3.peg.378

49. 6-methyl-3-hydroxy-octanoyl-ACP hydro-lyase (3HAD6M8)
   6-methyl-3-hydroxy-octanoyl-ACP => 6-methyl-trans-oct-2-enoyl-ACP + H2O  (cytosol)
   Genes: 762983.3.peg.819

50. 5-methyl-hexanoyl-ACPmalonyl-[acyl-carrier-protein] C-acyltransferase (decarboxylating) (3OAS5M6)
   5-methyl-hexanoyl-ACP + H+ + Malonyl-[acyl-carrier protein] => 7-methyl-3-oxo-octanoyl-ACP + acyl carrier protein + CO2  (cytosol)
   Genes: 762983.3.peg.376 and 762983.3.peg.380

51. 7-methyl-3-oxo-octanoyl-ACPNADP+ oxidoreductase (3OAR7M8)
   7-methyl-3-oxo-octanoyl-ACP + H+ + NADPH <=> 7-methyl-3-hydroxy-octanoyl-ACP + NADP+  (cytosol)
   Genes: (762983.3.peg.1564 and 762983.3.peg.501) or 762983.3.peg.1785 or 762983.3.peg.378

52. 7-methyl-3-hydroxy-octanoyl-ACP hydro-lyase (3HAD7M8)
   7-methyl-3-hydroxy-octanoyl-ACP => 7-methyl-trans-oct-2-enoyl-ACP + H2O  (cytosol)
   Genes: 762983.3.peg.819

53. 3-oxoacyl-[acyl-carrier-protein] synthase (n-C6:0) (3OAS60), EC 2.3.1.86
   Butyryl-ACP (n-C4:0ACP) + H+ + Malonyl-[acyl-carrier protein] => 3-Oxohexanoyl-[acyl-carrier protein] + acyl carrier protein + CO2  (cytosol)
   Genes: (762983.3.peg.376 and 762983.3.peg.380) or 762983.3.peg.386

54. 3-oxoacyl-[acyl-carrier-protein] reductase (n-C6:0) (3OAR60), EC 1.1.1.100, 2.3.1.-, 2.3.1.85
   3-Oxohexanoyl-[acyl-carrier protein] + H+ + NADPH <=> (R)-3-Hydroxyhexanoyl-[acyl-carrier protein] + NADP+  (cytosol)
   Genes: (762983.3.peg.1564 and 762983.3.peg.501) or 762983.3.peg.1785 or 762983.3.peg.378

55. 3-hydroxyacyl-[acyl-carrier-protein] dehydratase (n-C6:0) (3HAD60), EC 2.3.1.-, 2.3.1.85, 2.3.1.86
   (R)-3-Hydroxyhexanoyl-[acyl-carrier protein] => H2O + trans-Hex-2-enoyl-[acyl-carrier protein]  (cytosol)
   Genes: 762983.3.peg.1949 and 762983.3.peg.819

56. 6-methyl-heptanoyl-ACPmalonyl-[acyl-carrier-protein] C-acyltransferase (decarboxylating) (3OAS6M7)
   6-methyl-heptanoyl-ACP + H+ + Malonyl-[acyl-carrier protein] => 8-methyl-3-oxo-nonanoyl-ACP + acyl carrier protein + CO2  (cytosol)
   Genes: 762983.3.peg.376 and 762983.3.peg.380

57. 8-methyl-3-oxo-nonanoyl-ACPNADP+ oxidoreductase (3OAR8M9)
   8-methyl-3-oxo-nonanoyl-ACP + H+ + NADPH <=> 8-methyl-3-hydroxy-nonanoyl-ACP + NADP+  (cytosol)
   Genes: (762983.3.peg.1564 and 762983.3.peg.501) or 762983.3.peg.1785 or 762983.3.peg.378

58. 8-methyl-3-hydroxy-nonanoyl-ACP hydro-lyase (3HAD8M9)
   8-methyl-3-hydroxy-nonanoyl-ACP => 8-methyl-trans-non-2-enoyl-ACP + H2O  (cytosol)
   Genes: 762983.3.peg.819

59. 6-methyl-octanoyl-ACPmalonyl-[acyl-carrier-protein] C-acyltransferase (decarboxylating) (3OAS6M8)
   6-methyl-octanoyl-ACP + H+ + Malonyl-[acyl-carrier protein] => 8-methyl-3-oxo-decanoyl-ACP + acyl carrier protein + CO2  (cytosol)
   Genes: 762983.3.peg.376 and 762983.3.peg.380

60. 8-methyl-3-oxo-decanoyl-ACPNADP+ oxidoreductase (3OAR8M10)
   8-methyl-3-oxo-decanoyl-ACP + H+ + NADPH <=> 8-methyl-3-hydroxy-decanoyl-ACP + NADP+  (cytosol)
   Genes: (762983.3.peg.1564 and 762983.3.peg.501) or 762983.3.peg.1785 or 762983.3.peg.378

61. 8-methyl-3-hydroxy-decanoyl-ACP hydro-lyase (3HAD8M10)
   8-methyl-3-hydroxy-decanoyl-ACP => 8-methyl-trans-dec-2-enoyl-ACP + H2O  (cytosol)
   Genes: 762983.3.peg.819

62. 7-methyl-octanoyl-ACPmalonyl-[acyl-carrier-protein] C-acyltransferase (decarboxylating) (3OAS7M8)
   7-methyl-octanoyl-ACP + H+ + Malonyl-[acyl-carrier protein] => 9-methyl-3-oxo-decanoyl-ACP + acyl carrier protein + CO2  (cytosol)
   Genes: 762983.3.peg.376 and 762983.3.peg.380

63. 9-methyl-3-oxo-decanoyl-ACPNADP+ oxidoreductase (3OAR9M10)
   9-methyl-3-oxo-decanoyl-ACP + H+ + NADPH <=> 9-methyl-3-hydroxy-decanoyl-ACP + NADP+  (cytosol)
   Genes: (762983.3.peg.1564 and 762983.3.peg.501) or 762983.3.peg.1785 or 762983.3.peg.378

64. 9-methyl-3-hydroxy-decanoyl-ACP hydro-lyase (3HAD9M10)
   9-methyl-3-hydroxy-decanoyl-ACP => 9-methyl-trans-dec-2-enoyl-ACP + H2O  (cytosol)
   Genes: 762983.3.peg.819

65. 3-oxoacyl-[acyl-carrier-protein] synthase (n-C8:0) (3OAS80), EC 2.3.1.86
   H+ + Hexanoyl-ACP (n-C6:0ACP) + Malonyl-[acyl-carrier protein] => 3-Oxooctanoyl-[acyl-carrier protein] + acyl carrier protein + CO2  (cytosol)
   Genes: (762983.3.peg.376 and 762983.3.peg.380) or 762983.3.peg.386

66. 3-oxoacyl-[acyl-carrier-protein] reductase (n-C8:0) (3OAR80), EC 1.1.1.100, 2.3.1.-, 2.3.1.85
   3-Oxooctanoyl-[acyl-carrier protein] + H+ + NADPH <=> (R)-3-Hydroxyoctanoyl-[acyl-carrier protein] + NADP+  (cytosol)
   Genes: (762983.3.peg.1564 and 762983.3.peg.501) or 762983.3.peg.1785 or 762983.3.peg.378

67. 3-hydroxyacyl-[acyl-carrier-protein] dehydratase (n-C8:0) (3HAD80), EC 2.3.1.-, 2.3.1.85, 2.3.1.86
   (R)-3-Hydroxyoctanoyl-[acyl-carrier protein] => H2O + trans-Oct-2-enoyl-[acyl-carrier protein]  (cytosol)
   Genes: 762983.3.peg.1949 and 762983.3.peg.819

68. 8-methyl-decanoyl-ACPmalonyl-[acyl-carrier-protein] C-acyltransferase (decarboxylating) (3OAS8M10)
   8-methyl-decanoyl-ACP + H+ + Malonyl-[acyl-carrier protein] => 10-methyl-3-oxo-dodecanoyl-ACP + acyl carrier protein + CO2  (cytosol)
   Genes: 762983.3.peg.376 and 762983.3.peg.380

69. 10-methyl-3-oxo-dodecanoyl-ACPNADP+ oxidoreductase (3OAR10M12)
   10-methyl-3-oxo-dodecanoyl-ACP + H+ + NADPH <=> 10-methyl-3-hydroxy-dodecanoyl-ACP + NADP+  (cytosol)
   Genes: (762983.3.peg.1564 and 762983.3.peg.501) or 762983.3.peg.1785 or 762983.3.peg.378

70. 10-methyl-3-hydroxy-dodecanoyl-ACP hydro-lyase (3HAD10M12)
   10-methyl-3-hydroxy-dodecanoyl-ACP => 10-methyl-trans-dodec-2-enoyl-ACP + H2O  (cytosol)
   Genes: 762983.3.peg.819

71. 8-methyl-nonanoyl-ACPmalonyl-[acyl-carrier-protein] C-acyltransferase (decarboxylating) (3OAS8M9)
   8-methyl-nonanoyl-ACP + H+ + Malonyl-[acyl-carrier protein] => 10-methyl-3-oxo-undecanoyl-ACP + acyl carrier protein + CO2  (cytosol)
   Genes: 762983.3.peg.376 and 762983.3.peg.380

72. 10-methyl-3-oxo-undecanoyl-ACPNADP+ oxidoreductase (3OAR10M11)
   10-methyl-3-oxo-undecanoyl-ACP + H+ + NADPH <=> 10-methyl-3-hydroxy-undecanoyl-ACP + NADP+  (cytosol)
   Genes: (762983.3.peg.1564 and 762983.3.peg.501) or 762983.3.peg.1785 or 762983.3.peg.378

73. 10-methyl-3-hydroxy-undecanoyl-ACP hydro-lyase (3HAD10M11)
   10-methyl-3-hydroxy-undecanoyl-ACP => 10-methyl-trans-undec-2-enoyl-ACP + H2O  (cytosol)
   Genes: 762983.3.peg.819

74. 9-methyl-decanoyl-ACPmalonyl-[acyl-carrier-protein] C-acyltransferase (decarboxylating) (3OAS9M10)
   9-methyl-decanoyl-ACP + H+ + Malonyl-[acyl-carrier protein] => 11-methyl-3-oxo-dodecanoyl-ACP + acyl carrier protein + CO2  (cytosol)
   Genes: 762983.3.peg.376 and 762983.3.peg.380

75. 11-methyl-3-oxo-dodecanoyl-ACPNADP+ oxidoreductase (3OAR11M12)
   11-methyl-3-oxo-dodecanoyl-ACP + H+ + NADPH <=> 11-methyl-3-hydroxy-dodecanoyl-ACP + NADP+  (cytosol)
   Genes: (762983.3.peg.1564 and 762983.3.peg.501) or 762983.3.peg.1785 or 762983.3.peg.378

76. 11-methyl-3-hydroxy-dodecanoyl-ACP hydro-lyase (3HAD11M12)
   11-methyl-3-hydroxy-dodecanoyl-ACP => 11-methyl-trans-dodec-2-enoyl-ACP + H2O  (cytosol)
   Genes: 762983.3.peg.819

77. fatty-acid--CoA ligase (tetradecanoate) (FACOAL140)
   ATP + CoA + tetradecanoate (n-C14:0) <=> AMP + Diphosphate + Tetradecanoyl-CoA (n-C14:0CoA)  (cytosol)
   Genes: 762983.3.peg.1594

78. fatty-acid--CoA ligase (hexadecanoate) (FACOAL160), EC 6.2.1.3
   ATP + CoA + Hexadecanoate (n-C16:0) <=> AMP + Palmitoyl-CoA (n-C16:0CoA) + Diphosphate  (cytosol)
   Genes: 762983.3.peg.1594

79. Fatty-Acid- Coenzyme A Ligase (Hexadecenoate) (FACOAL161)
   ATP + CoA + Hexadecenoate (n-C16:1) <=> AMP + Hexadecenoyl-CoA (n-C16:1CoA) + Diphosphate  (cytosol)
   Genes: 762983.3.peg.1594

80. fatty-acid--CoA ligase (octadecanoate) (FACOAL180), EC 6.2.1.3
   ATP + CoA + octadecanoate (n-C18:0) <=> AMP + Diphosphate + Stearoyl-CoA (n-C18:0CoA)  (cytosol)
   Genes: 762983.3.peg.1594

81. fatty-acid--CoA ligase (octadecenoate) (FACOAL181)
   ATP + CoA + octadecenoate (n-C18:1) <=> AMP + Octadecenoyl-CoA (n-C18:1CoA) + Diphosphate  (cytosol)
   Genes: 762983.3.peg.1594

82. fatty-acid--CoA ligase (ANTEISO15) (FACOALAI15)
   ATP + CoA + Fatty acid (Anteiso-C15:0) <=> fa4coa,Anteiso-C15:0 CoA Anteisopentadecanoyl-CoA + AMP + Diphosphate  (cytosol)
   Genes: 762983.3.peg.1594

83. fatty-acid--CoA ligase (ANTEISO17) (FACOALAI17)
   ATP + CoA + Fatty acid (Anteiso-C17:0) <=> fa12coa,Anteiso-C17:0 CoA Anteisoheptadecanoyl-CoA + AMP + Diphosphate  (cytosol)
   Genes: 762983.3.peg.1594

84. fatty-acid--CoA ligase (ISO14) (FACOALI14)
   ATP + CoA + Fatty acid (Iso-C14:0) <=> AMP + fa1coa,Iso-C14:0 CoA Isotetradecanoyl-CoA + Diphosphate  (cytosol)
   Genes: 762983.3.peg.1594

85. fatty-acid--CoA ligase (ISO15) (FACOALI15)
   ATP + CoA + Fatty acid (Iso-C15:0) <=> AMP + fa3coa,Iso-C15:0 CoA Isopentadecanoyl-CoA + Diphosphate  (cytosol)
   Genes: 762983.3.peg.1594

86. fatty-acid--CoA ligase (ISO16) (FACOALI16)
   ATP + CoA + Fatty acid (iso-C16:0) <=> AMP + fa6coa,Iso-C16:0 CoA Isohexadecanoyl-CoA + Diphosphate  (cytosol)
   Genes: 762983.3.peg.1594

87. fatty-acid--CoA ligase (ISO17) (FACOALI17)
   ATP + CoA + Fatty acid (Iso-C17:0) <=> AMP + fa11coa, Iso-C17:0 CoA Isoheptadecanoyl-CoA + Diphosphate  (cytosol)
   Genes: 762983.3.peg.1594

88. beta-ketoacyl-ACP synthase (KAS14), EC 2.3.1.-, 2.3.1.179, 2.3.1.180
   Acetyl-ACP + H+ + Malonyl-[acyl-carrier protein] => acyl carrier protein + Acetoacetyl-ACP + CO2  (cytosol)
   Genes: (762983.3.peg.376 and 762983.3.peg.380) or 762983.3.peg.386

89. 3-oxoacyl-[acyl-carrier-protein] reductase (n-C4:0) (3OAR40), EC 1.1.1.100
   Acetoacetyl-ACP + H+ + NADPH <=> (3R)-3-Hydroxyacyl-[acyl-carrier protein] + NADP+  (cytosol)
   Genes: (762983.3.peg.1564 and 762983.3.peg.501) or 762983.3.peg.1785 or 762983.3.peg.378

90. 3-hydroxyacyl-[acyl-carrier-protein] dehydratase (n-C4:0) (3HAD40), EC 4.2.1.58
   (3R)-3-Hydroxyacyl-[acyl-carrier protein] => But-2-enoyl-[acyl-carrier protein] + H2O  (cytosol)
   Genes: 762983.3.peg.1949 and 762983.3.peg.819

91. 3-hydroxy-palmetoyl-ACP synthesis (KAS_HP)
   2 H+ + Malonyl-[acyl-carrier protein] + Myristoyl-ACP (n-C14:0ACP) + NADPH => R-3-hydroxypalmitoyl-[acyl-carrier protein] + acyl carrier protein + CO2 + NADP+  (cytosol)

Genes: 762983.3.peg.1949, 762983.3.peg.819, 762983.3.peg.1564, 762983.3.peg.501, 762983.3.peg.1785, 762983.3.peg.378, 762983.3.peg.376, 762983.3.peg.380, 762983.3.peg.386, 762983.3.peg.1594